# Pentose and glucuronate interconversions - Vibrio parahaemolyticus BB22OP
KEGG pathway vpb00040
Organism: Vibrio parahaemolyticus BB22OP (Prokaryotes > Bacteria > other Gammaproteobacteria > Vibrio)
The steps and any description are KEGG's general ones. This genome's genes are matched to them by orthology.
Class: Metabolism > Carbohydrate metabolism

Reactions
* UDP-glucose <=> UDP-glucuronate. UDP-glucose + H2O + 2 NAD+ <=> UDP-glucuronate + 2 NADH + 2 H+ (R00286, EC 1.1.1.22). Catalysed by UDPglucose 6-dehydrogenase: VPBB_0248.
* D-Glucose 1-phosphate => UDP-glucose. UTP + D-Glucose 1-phosphate <=> Diphosphate + UDP-glucose (R00289, EC 2.7.7.9). Catalysed by UTP--glucose-1-phosphate uridylyltransferase: VPBB_2531, VPBB_0249.
* 2,5-Dioxopentanoate => 2-Oxoglutarate. 2,5-Dioxopentanoate + NADP+ + H2O <=> 2-Oxoglutarate + NADPH + H+ (R00264, EC 1.2.1.26). Catalysed by 2,5-dioxopentanoate dehydrogenase: VPBB_1253.
* Pectate => 4-(4-Deoxy-alpha-D-gluc-4-enuronosyl)-D-galacturonate. Pectate <=> 4-(4-Deoxy-alpha-D-gluc-4-enuronosyl)-D-galacturonate + Pectate (R02361, EC 4.2.2.9). Catalysed by pectate disaccharide-lyase: VPBB_A0079.
* 4-(4-Deoxy-alpha-D-gluc-4-enuronosyl)-D-galacturonate => 5-Dehydro-4-deoxy-D-glucuronate. 4-(4-Deoxy-alpha-D-gluc-4-enuronosyl)-D-galacturonate <=> 2 5-Dehydro-4-deoxy-D-glucuronate (R04382, EC 4.2.2.6). Catalysed by oligogalacturonide lyase: VPBB_A0081.
* Digalacturonate => 4-Deoxy-L-threo-hex-4-enopyranuronate. Digalacturonate <=> 4-Deoxy-L-threo-hex-4-enopyranuronate + D-Galacturonate (R13198, EC 4.2.2.6). Catalysed by oligogalacturonide lyase: VPBB_A0081.
* 4-Deoxy-L-threo-hex-4-enopyranuronate <=> 5-Dehydro-4-deoxy-D-glucuronate (R13196, EC 4.2.99.25). Catalysed by unsaturated pyranuronate lyase: VPBB_A0072.
* 2-Dehydro-3-deoxy-D-gluconate <=> (4S)-4,6-Dihydroxy-2,5-dioxohexanoate. 2-Dehydro-3-deoxy-D-gluconate + NAD+ <=> (4S)-4,6-Dihydroxy-2,5-dioxohexanoate + NADH + H+ (R01542, EC 1.1.1.127). Catalysed by 2-dehydro-3-deoxy-D-gluconate 5-dehydrogenase: VPBB_A0070.
* D-Ribulose 5-phosphate <=> D-Xylulose 5-phosphate (R01529, EC 5.1.3.1). Catalysed by ribulose-phosphate 3-epimerase: VPBB_2599.
* D-Ribulose <=> D-Ribulose 5-phosphate. ATP + D-Ribulose <=> ADP + D-Ribulose 5-phosphate (R01526, EC 2.7.1.16). Catalysed by L-ribulokinase: VPBB_A1536.
* L-Arabinose <=> L-Ribulose (R01761, EC 5.3.1.4). Catalysed by L-arabinose isomerase: VPBB_A1538.
* L-Ribulose <=> L-Ribulose 5-phosphate. ATP + L-Ribulose <=> ADP + L-Ribulose 5-phosphate (R02439, EC 2.7.1.16). Catalysed by L-ribulokinase: VPBB_A1536.
* L-Ribulose 5-phosphate <=> D-Xylulose 5-phosphate (R05850, EC 5.1.3.4). Catalysed by L-ribulose-5-phosphate 4-epimerase: VPBB_A1537.
* D-Ribitol 5-phosphate <=> CDP-ribitol. CTP + D-Ribitol 5-phosphate <=> Diphosphate + CDP-ribitol (R02921, EC 2.7.7.40). Catalysed by D-ribitol-5-phosphate cytidylyltransferase: VPBB_1244.
